Organism: Caenorhabditis elegans
Category: Metabolic

Summary
A triglyceride (TG, triacylglycerol, TAG, or triacylglyceride) is an ester derived from glycerol and three fatty acids. Triglycerides are the main constituents of body fat in humans and other animals, as well as vegetable fat (Wikipedia). De novo biosynthesis of triglycerides is also known as the phosphatidic acid pathway. All membrane-localized enzymes are coloured dark green in the image. First, dihydroxyacetone phosphate (or glycerone phosphate) from glycolysis is used by the cytoplasmic enzyme glycerol-3-phosphate dehydrogenase [NAD(+)] to synthesize sn-glycerol 3-phosphate. Second, the mitochondrial outer membrane enzyme glycerol-3-phosphate acyltransferase esterifies an acyl-group to the sn-1 position of sn-glycerol 3-phosphate to form 1-acyl-sn-glycerol 3-phosphate (lysophosphatidic acid or LPA). The next three steps are localized to the endoplasmic reticulum membrane. The enzyme 1-acyl-sn-glycerol-3-phosphate acyltransferase converts LPA into phosphatidic acid (1,2-diacyl-sn-glycerol 3-phosphate) by esterifying an acyl-group to the sn-2 position of the glycerol backbone. Next, phosphatidate phosphatase catalyzes the conversion of phosphatidic acid into diacylglycerol. Last, the enzyme diacylglycerol O-acyltransferase synthesizes triacylglycerol from diacylglycerol and a fatty acyl-CoA.

Steps
1. NADH + Dihydroxyacetone phosphate + Hydrogen Ion => NAD + Glycerol 3-phosphate; catalysed by Glycerol-3-phosphate dehydrogenase [NAD(+)], cytoplasmic (gpdh-2)
2. Palmityl-CoA + Glycerol 3-phosphate => Coenzyme A + LPA(16:0/0:0); catalysed by Probable glycerol-3-phosphate acyltransferase, mitochondrial (acl-6)
3. Transport: LPA(16:0/0:0) [Mitochondrial Outer Membrane] => LPA(16:0/0:0) [Endoplasmic Reticulum Membrane]
4. LPA(16:0/0:0) + cis-Vaccenoyl-CoA => Coenzyme A + PA(16:0/18:1(11Z)); catalysed by Putative 1-acyl-sn-glycerol-3-phosphate acyltransferase acl-1 (acl-1)
5. Water + PA(16:0/18:1(11Z)) => DG(16:0/18:1(11Z)/0:0) + Phosphate; catalysed by LiPIN (Mammalian lipodystrophy associated) homolog (lpin-1)
6. Eicosapentaenoyl-CoA + DG(16:0/18:1(11Z)/0:0) => Coenzyme A + TG(16:0/18:1(11Z)/20:5(5Z,8Z,11Z,14Z,17Z)); catalysed by O-acyltransferase (mboa-2)

Linked pathways
Glycolysis via Dihydroxyacetone phosphate

Proteins
Probable glycerol-3-phosphate dehydrogenase 2 (gpdh-2, P34517); O-acyltransferase (mboa-2, Q9NCE1); LiPIN (Mammalian lipodystrophy associated) homolog (lpin-1, Q9XXT5); Putative 1-acyl-sn-glycerol-3-phosphate acyltransferase acl-1 (acl-1, Q93841); Probable glycerol-3-phosphate acyltransferase, mitochondrial (acl-6, Q22949)

Metabolites
Coenzyme A; DG(16:0/18:1(11Z)/0:0); Dihydroxyacetone phosphate; Eicosapentaenoyl-CoA; Glycerol 3-phosphate; Hydrogen Ion; LPA(16:0/0:0); NAD; NADH; PA(16:0/18:1(11Z)); Palmityl-CoA; Phosphate; TG(16:0/18:1(11Z)/20:5(5Z,8Z,11Z,14Z,17Z)); Water; cis-Vaccenoyl-CoA

Pathway: De Novo Triacylglycerol Biosynthesis TG(16:0/18:1(11Z)/20:5(5Z,8Z,11Z,14Z,17Z)) (SMP0085798, PW086817)